Ascorbate and aldarate metabolism in Prevotella melaninogenica (metagenomic species pangenome msp_1782)
Subsystem of Gut microbiome atlas model msp_1782, a genome-scale metabolic model of Prevotella melaninogenica (metagenomic species pangenome msp_1782). It holds 3 reactions.
The model file names no subsystems; reactions are grouped by the subsystem or pathway that their identifiers have in BiGG, VMH, KEGG or MetaCyc, so a group may be only a fragment of its pathway.

1. L-Gulono-1,4-lactone lactonohydrolase (rxn02100), EC 3.1.1.17, 3.1.1.25
   H2O + L-Gulonolactone → H+ + Gulonate  (cytosol)

2. L-Dehydroascorbate lactonohydrolase (rxn03275), EC 3.1.1.17
   H2O + Dehydroascorbate → H+ + 2,3-Dioxo-L-gulonate  (cytosol)

3. rxn07489, EC 3.1.3.-
   H2O + L-Galactose 1-phosphate → Phosphate + H+ + L-Galactose  (cytosol)